Lactobacillus brevis TMW 1.6 (Tjmoutinho/Lactobacillus): Valine, leucine and isoleucine degradation
Organism: Levilactobacillus brevis
4 reactions and 2 genes.
The model file names no subsystems; reactions are grouped by the subsystem or pathway that their identifiers have in BiGG, VMH, KEGG or MetaCyc, so a group may be only a fragment of its pathway.

- NAD + 2-methyl-3-hydroxy-butyryl-CoA <-> NADH + H+ + 2-Methylacetoacetyl-CoA in the cytosol. (2S,3S)-3-hydroxy-2-methylbutanoyl-CoA:NAD+ oxidoreductase (EC 1.1.1.178, 1.1.1.35), encoded by 1580__SBML_DOT3SBML_DOT__peg_._882 or 1580__SBML_DOT3SBML_DOT__peg_._882.
- Acetyl-CoA + Propionyl-CoA <-> CoA + 2-Methylacetoacetyl-CoA in the cytosol. acetyl-CoA:propanoyl-CoA 2-C-acetyltransferase (EC 2.3.1.16, 2.3.1.9), encoded by 1580__SBML_DOT3SBML_DOT__peg_._1617.
- 2-methyl-3-hydroxy-butyryl-CoA -> H2O + Tiglyl-CoA in the cytosol. (2S,3S)-3-Hydroxy-2-methylbutanoyl-CoA hydro-liase (EC 4.2.1.17), no gene assigned.
- H2O + NAD + L-Leucine -> NADH + NH3 + H+ + 4MOP in the cytosol. L-leucine:NAD+ oxidoreductase(deaminating) (EC 1.4.1.9), no gene assigned.